Dioxin degradation in Listeria monocytogenes La111
Subsystem of Path2Models BMID000000142253, a genome-scale metabolic model of Listeria monocytogenes La111. It holds 2 reactions and 2 genes.
The model assigns no subsystems; reactions are grouped by the KEGG pathway of their KEGG reaction, so a group may be only a fragment of its pathway. Arrows are two-way because the pipeline did not curate directions.

1. acetaldehyde:NAD+ oxidoreductase (CoA-acetylating), EC 1.2.1.10
   H(+) + NADH(2-) + acetyl-CoA(4-) <-> CoA + acetaldehyde + NAD(+)  (intracellular)
   Genes: BN418_1925
   KEGG R00228

2. R03966, EC 5.3.2.-, 5.3.2.6
   (3E)-2-oxohex-3-enedioate <-> (3E)-2-oxohex-3-enedioate  (intracellular)
   Genes: BN418_3032
   KEGG R03966

Genes: BN418_3032, BN418_1925